Nucleotide Salvage Pathway in an organism or community that the file does not name
Subsystem of iLF517_blood.smbl (St659/SodalisFBAEvolution), a genome-scale metabolic model of an organism or community that the file does not name. It holds 71 reactions.
The model file names no subsystems; reactions are grouped by the subsystem or pathway that their identifiers have in BiGG, VMH, KEGG or MetaCyc, so a group may be only a fragment of its pathway.

reaction | equation | compartment | EC | gene rule | PMID
Adenylate kinase | AMP C10H12N5O7P + ATP C10H12N5O13P3 <-> 2 ADP C10H12N5O10P2 | cytosol | 2.7.4.3 | - | -
Adentylate kinase (GTP) | AMP C10H12N5O7P + GTP C10H12N5O14P3 -> ADP C10H12N5O10P2 + GDP C10H12N5O11P2 | cytosol | 2.7.4.10, 2.7.4.4 | - | -
Adentylate kinase (ITP) | AMP C10H12N5O7P + ITP C10H11N4O14P3 <-> ADP C10H12N5O10P2 + IDP C10H11N4O11P2 | cytosol | - | - | -
Adenylate cyclase | ATP C10H12N5O13P3 -> CAMP C10H11N5O6P + Diphosphate | cytosol | 4.6.1.1 | - | -
Adenine phosphoribosyltransferase | Adenine + 5-Phospho-alpha-D-ribose 1-diphosphate -> AMP C10H12N5O7P + Diphosphate | cytosol | 2.4.2.7, 2.4.2.8 | - | -
Ap4A hydrolase | P1,P4-Bis(5'-adenosyl) tetraphosphate + H2O -> 2 ADP C10H12N5O10P2 + 2 H+ | cytosol | 3.6.1.41 | - | -
Ap5A hydrolase | P1,P5-Bis(5'-adenosyl) pentaphosphate + H2O -> ADP C10H12N5O10P2 + ATP C10H12N5O13P3 + 2 H+ | cytosol | 3.6.1.61 | - | -
Gp4G hydrolase | P1,P4-Bis(5'-guanosyl) tetraphosphate + H2O -> 2 GDP C10H12N5O11P2 + 2 H+ | cytosol | - | - | -
Guanine deaminase | Guanine + H2O + H+ -> Ammonium + Xanthine | cytosol | 3.5.4.3 | - | -
Xanthine phosphoribosyltransferase | 5-Phospho-alpha-D-ribose 1-diphosphate + Xanthine -> Diphosphate + Xanthosine 5'-phosphate | cytosol | 2.4.2.22, 2.4.2.8 | - | -
5'-nucleotidase (XMP) | H2O + Xanthosine 5'-phosphate -> Phosphate + Xanthosine | cytosol | 3.1.3.5 | - | -
Guanine phosphoribosyltransferase | Guanine + 5-Phospho-alpha-D-ribose 1-diphosphate -> GMP C10H12N5O8P + Diphosphate | cytosol | 2.4.2.22, 2.4.2.7, 2.4.2.8 | - | -
Guanylate kinase (GMP:ATP) | ATP C10H12N5O13P3 + GMP C10H12N5O8P <-> ADP C10H12N5O10P2 + GDP C10H12N5O11P2 | cytosol | 2.7.4.8 | - | -
5'-nucleotidase (GMP) | GMP C10H12N5O8P + H2O -> Guanosine + Phosphate | cytosol | 3.1.3.5 | - | -
Hypoxanthine phosphoribosyltransferase (Hypoxanthine) | Hypoxanthine + 5-Phospho-alpha-D-ribose 1-diphosphate -> IMP C10H11N4O8P + Diphosphate | cytosol | 2.4.2.8 | - | -
5'-nucleotidase (IMP) | H2O + IMP C10H11N4O8P -> Inosine + Phosphate | cytosol | 3.1.3.5, 3.1.3.99 | - | -
Nucleoside-diphosphate kinase (ATP:GDP) | ATP C10H12N5O13P3 + GDP C10H12N5O11P2 -> ADP C10H12N5O10P2 + GTP C10H12N5O14P3 | cytosol | 2.7.4.6 | - | -
5'-nucleotidase (AMP) | AMP C10H12N5O7P + H2O -> Adenosine + Phosphate | cytosol | 3.1.3.5 | - | -
Adenosine kinase | Adenosine + ATP C10H12N5O13P3 -> ADP C10H12N5O10P2 + AMP C10H12N5O7P + H+ | cytosol | 2.7.1.20, 2.7.1.74 | - | -
Nucleoside triphosphate pyrophosphorylase (gtp) | GTP C10H12N5O14P3 + H2O -> GMP C10H12N5O8P + H+ + Diphosphate | cytosol | 3.6.1.-, 3.6.1.8, 3.6.1.9 | - | -
Nucleoside triphosphate pyrophosphorylase (atp) | ATP C10H12N5O13P3 + H2O -> AMP C10H12N5O7P + H+ + Diphosphate | cytosol | 3.6.1.8, 3.6.1.9 | - | -
Nucleoside triphosphate tripolyhydrolase | GTP C10H12N5O14P3 + H2O -> Guanosine + Inorganic triphosphate | cytosol | - | - | -
Ribonucleoside-diphosphate reductase (ADP) | ADP C10H12N5O10P2 + Reduced thioredoxin <-> DADP C10H12N5O9P2 + H2O + Oxidized thioredoxin | cytosol | 1.17.4.1 | - | -
Deoxyadenylate kinase | ATP C10H12N5O13P3 + DAMP C10H12N5O6P <-> ADP C10H12N5O10P2 + DADP C10H12N5O9P2 | cytosol | 2.7.4.11, 2.7.4.13, 2.7.4.3 | - | -
Nucleoside-diphosphate kinase (ATP:dADP) | ATP C10H12N5O13P3 + DADP C10H12N5O9P2 -> ADP C10H12N5O10P2 + DATP C10H12N5O12P3 | cytosol | 2.7.4.6 | - | -
Nucleoside triphosphate pyrophosphorylase (datp) | DATP C10H12N5O12P3 + H2O -> DAMP C10H12N5O6P + H+ + Diphosphate | cytosol | 3.6.1.19, 3.6.1.9 | - | -
5'-nucleotidase (dAMP) | DAMP C10H12N5O6P + H2O -> Deoxyadenosine + Phosphate | cytosol | 3.1.3.5, 3.1.3.89 | - | -
Ribonucleoside-diphosphate reductase (GDP) | GDP C10H12N5O11P2 + Reduced thioredoxin -> DGDP C10H12N5O10P2 + H2O + Oxidized thioredoxin | cytosol | 1.17.4.1 | - | -
Deoxyguanylate kinase (dGMP:ATP) | ATP C10H12N5O13P3 + DGMP C10H12N5O7P <-> ADP C10H12N5O10P2 + DGDP C10H12N5O10P2 | cytosol | 2.7.4.12, 2.7.4.13, 2.7.4.8 | - | -
Nucleoside-diphosphate kinase (ATP:dGDP) | ATP C10H12N5O13P3 + DGDP C10H12N5O10P2 -> ADP C10H12N5O10P2 + DGTP C10H12N5O13P3 | cytosol | 2.7.4.6 | - | -
Nucleoside triphosphate pyrophosphorylase (dgtp) | DGTP C10H12N5O13P3 + H2O -> DGMP C10H12N5O7P + H+ + Diphosphate | cytosol | 3.6.1.-, 3.6.1.19, 3.6.1.9 | - | -
5'-nucleotidase (dGMP) | DGMP C10H12N5O7P + H2O -> Deoxyguanosine + Phosphate | cytosol | 3.1.3.5, 3.1.3.89 | - | -
Nucleoside triphosphate tripolyhydrolase | DGTP C10H12N5O13P3 + H2O -> Deoxyguanosine + Inorganic triphosphate | cytosol | 3.1.5.1 | - | -
Nucleoside triphosphate pyrophosphorylase (itp) | H2O + ITP C10H11N4O14P3 -> H+ + IMP C10H11N4O8P + Diphosphate | cytosol | 3.6.1.-, 3.6.1.8, 3.6.1.9 | - | -
Nucleoside triphosphate pyrophosphorylase (ditp) | DITP(4-) + H2O -> DIMP C10H12N4O7P + H+ + Diphosphate | cytosol | 3.6.1.-, 3.6.1.66 | - | -
Nucleoside triphosphate pyrophosphorylase (xtp) | H2O + XTP -> H+ + Diphosphate + Xanthosine 5'-phosphate | cytosol | 3.6.1.-, 3.6.1.66 | - | -
CMP nucleosidase | CMP C9H12N3O8P + H2O -> Cytosine + Alpha-D-Ribose 5-phosphate | cytosol | 3.2.2.10 | - | - Closed in the default model.
Cytidine deaminase | Cytidine + H2O + H+ -> Ammonium + Uridine | cytosol | 3.5.4.5 | - | -
Pyrimidine-nucleoside phosphorylase (uracil) | Phosphate + Uridine <-> Alpha-D-Ribose 1-phosphate + Uracil | cytosol | 2.4.2.2, 2.4.2.3 | - | -
Deoxyuridine phosphorylase | Deoxyuridine + Phosphate <-> 2-Deoxy-D-ribose 1-phosphate + Uracil | cytosol | 2.4.2.1, 2.4.2.2, 2.4.2.3 | - | -
Thymidine phosphorylase | Phosphate + Thymidine C10H14N2O5 <-> 2-Deoxy-D-ribose 1-phosphate + Thymine C5H6N2O2 | cytosol | 2.4.2.2, 2.4.2.4 | - | -
Uracil phosphoribosyltransferase | 5-Phospho-alpha-D-ribose 1-diphosphate + Uracil -> Diphosphate + UMP C9H11N2O9P | cytosol | 2.4.2.9 | - | -
5'-nucleotidase (UMP) | H2O + UMP C9H11N2O9P -> Phosphate + Uridine | cytosol | 3.1.3.5 | - | -
Uridine kinase (GTP:Uridine) | GTP C10H12N5O14P3 + Uridine -> GDP C10H12N5O11P2 + H+ + UMP C9H11N2O9P | cytosol | 2.7.1.48 | - | -
UMP kinase | ATP C10H12N5O13P3 + UMP C9H11N2O9P <-> ADP C10H12N5O10P2 + UDP C9H11N2O12P2 | cytosol | 2.7.4.14, 2.7.4.22, 2.7.4.4 | - | -
Nucleoside-diphosphate kinase (ATP:UDP) | ATP C10H12N5O13P3 + UDP C9H11N2O12P2 -> ADP C10H12N5O10P2 + UTP C9H11N2O15P3 | cytosol | 2.7.4.6 | - | -
Nucleoside triphosphate pyrophosphorylase (utp) | H2O + UTP C9H11N2O15P3 -> H+ + Diphosphate + UMP C9H11N2O9P | cytosol | 3.6.1.8, 3.6.1.9 | - | -
Ribonucleoside-diphosphate reductase (UDP) | Reduced thioredoxin + UDP C9H11N2O12P2 -> DUDP C9H11N2O11P2 + H2O + Oxidized thioredoxin | cytosol | 1.17.4.1 | - | -
Nucleoside-diphosphate kinase (ATP:dUDP) | ATP C10H12N5O13P3 + DUDP C9H11N2O11P2 -> ADP C10H12N5O10P2 + DUTP C9H11N2O14P3 | cytosol | 2.7.4.6 | - | -
DUTP diphosphatase | DUTP C9H11N2O14P3 + H2O -> DUMP C9H11N2O8P + H+ + Diphosphate | cytosol | 3.6.1.-, 3.6.1.23, 3.6.1.9 | - | -
5'-nucleotidase (dUMP) | DUMP C9H11N2O8P + H2O -> Deoxyuridine + Phosphate | cytosol | 3.1.3.5, 3.1.3.89 | - | -
Deoxyuridine kinase (ATP:Deoxyuridine) | ATP C10H12N5O13P3 + Deoxyuridine -> ADP C10H12N5O10P2 + DUMP C9H11N2O8P + H+ | cytosol | 2.7.1.145, 2.7.1.21 | - | -
Thymidylate synthase | DUMP C9H11N2O8P + 5,10-Methylenetetrahydrofolate -> 7,8-Dihydrofolate + DTMP C10H13N2O8P | cytosol | 2.1.1.45 | - | -
DTMP kinase | ATP C10H12N5O13P3 + DTMP C10H13N2O8P -> ADP C10H12N5O10P2 + DTDP C10H13N2O11P2 | cytosol | 2.7.4.12, 2.7.4.13, 2.7.4.9 | - | -
Nucleoside-diphosphate kinase (ATP:dTDP) | ATP C10H12N5O13P3 + DTDP C10H13N2O11P2 -> ADP C10H12N5O10P2 + DTTP C10H13N2O14P3 | cytosol | 2.7.4.6 | - | -
Nucleoside triphosphate pyrophosphorylase (dttp) | DTTP C10H13N2O14P3 + H2O -> DTMP C10H13N2O8P + H+ + Diphosphate | cytosol | 3.6.1.19, 3.6.1.9 | - | -
5'-nucleotidase (dTMP) | DTMP C10H13N2O8P + H2O -> Phosphate + Thymidine C10H14N2O5 | cytosol | 3.1.3.35, 3.1.3.5, 3.1.3.89 | - | -
Thymidine kinase (ATP:thymidine) | ATP C10H12N5O13P3 + Thymidine C10H14N2O5 -> ADP C10H12N5O10P2 + DTMP C10H13N2O8P + H+ | cytosol | 2.7.1.145, 2.7.1.21 | - | -
Uridylate kinase (dUMP) | ATP C10H12N5O13P3 + DUMP C9H11N2O8P <-> ADP C10H12N5O10P2 + DUDP C9H11N2O11P2 | cytosol | 2.7.4.13, 2.7.4.4, 2.7.4.9 | - | -
Cytidine kinase (GTP) | Cytidine + GTP C10H12N5O14P3 -> CMP C9H12N3O8P + GDP C10H12N5O11P2 + H+ | cytosol | 2.7.1.213, 2.7.1.48 | - | -
Cytidylate kinase (CMP) | ATP C10H12N5O13P3 + CMP C9H12N3O8P <-> ADP C10H12N5O10P2 + CDP C9H12N3O11P2 | cytosol | 2.7.4.14, 2.7.4.25 | - | -
Nucleoside-diphosphate kinase (ATP:CDP) | ATP C10H12N5O13P3 + CDP C9H12N3O11P2 -> ADP C10H12N5O10P2 + CTP C9H12N3O14P3 | cytosol | 2.7.4.6 | - | -
Nucleoside triphosphate pyrophosphorylase (ctp) | CTP C9H12N3O14P3 + H2O -> CMP C9H12N3O8P + H+ + Diphosphate | cytosol | 3.6.1.65, 3.6.1.8, 3.6.1.9 | - | -
5'-nucleotidase (CMP) | CMP C9H12N3O8P + H2O -> Cytidine + Phosphate | cytosol | 3.1.3.5, 3.1.3.91 | - | -
Ribonucleoside-diphosphate reductase (CDP) | CDP C9H12N3O11P2 + Reduced thioredoxin -> DCDP C9H12N3O10P2 + H2O + Oxidized thioredoxin | cytosol | 1.17.4.1 | - | -
Cytidylate kinase (dCMP) | ATP C10H12N5O13P3 + DCMP C9H12N3O7P <-> ADP C10H12N5O10P2 + DCDP C9H12N3O10P2 | cytosol | 2.7.4.13, 2.7.4.14, 2.7.4.25 | - | -
Nucleoside-diphosphate kinase (ATP:dCDP) | ATP C10H12N5O13P3 + DCDP C9H12N3O10P2 -> ADP C10H12N5O10P2 + DCTP C9H12N3O13P3 | cytosol | 2.7.4.6 | - | -
DCTP deaminase | DCTP C9H12N3O13P3 + H2O + H+ -> DUTP C9H11N2O14P3 + Ammonium | cytosol | 3.5.4.13 | - | -
Nucleoside triphosphate pyrophosphorylase (dctp) | DCTP C9H12N3O13P3 + H2O -> DCMP C9H12N3O7P + H+ + Diphosphate | cytosol | 3.6.1.12, 3.6.1.65, 3.6.1.9 | - | -
5'-nucleotidase (dCMP) | DCMP C9H12N3O7P + H2O -> Deoxycytidine + Phosphate | cytosol | 3.1.3.5, 3.1.3.89 | - | -
Deoxycytidine deaminase | Deoxycytidine + H2O + H+ -> Deoxyuridine + Ammonium | cytosol | 3.5.4.5 | - | -